One subsystem of AGORA 1.03 Listeria monocytogenes J0161, FSL R2-499, a genome-scale metabolic model of Listeria monocytogenes J0161, FSL R2-499: 19 reactions and 19 genes.

1. L-2-amino-3-oxobutanoate decarboxylation (spontaneous), EC 1.1.1.381
   L-2-amino-3-oxobutanoic acid + proton => ammonioacetone + carbon dioxide  (cytosol)

2. aspartate kinase, irreversible
   L-aspartate(1-) + ATP => 4-Phospho-L-aspartate + ADP  (cytosol)
   Genes: 393130.11.peg.1481 or 393130.11.peg.2434 or 393130.11.peg.1277

3. aspartate-semialdehyde dehydrogenase, EC 1.2.1.11
   L-Aspartate 4-semialdehyde + Nicotinamide adenine dinucleotide phosphate + hydrogenphosphate <=> 4-Phospho-L-aspartate + proton + Nicotinamide adenine dinucleotide phosphate - reduced  (cytosol)
   Genes: 393130.11.peg.1482

4. glycerate dehydrogenase
   proton + 3-hydroxypyruvate + Nicotinamide adenine dinucleotide - reduced <=> D-glycerate + Nicotinamide adenine dinucleotide  (cytosol)
   Genes: 393130.11.peg.90

5. Glycerate dehydrogenase (NADP)
   proton + 3-hydroxypyruvate + Nicotinamide adenine dinucleotide phosphate - reduced <=> D-glycerate + Nicotinamide adenine dinucleotide phosphate  (cytosol)
   Genes: 393130.11.peg.90

6. homoserine dehydrogenase (NADH)
   L-homoserine + Nicotinamide adenine dinucleotide <=> L-Aspartate 4-semialdehyde + proton + Nicotinamide adenine dinucleotide - reduced  (cytosol)
   Genes: 393130.11.peg.2611

7. homoserine dehydrogenase (NADPH), EC 1.1.1.3
   L-homoserine + Nicotinamide adenine dinucleotide phosphate <=> L-Aspartate 4-semialdehyde + proton + Nicotinamide adenine dinucleotide phosphate - reduced  (cytosol)
   Genes: 393130.11.peg.2611

8. homoserine kinase, EC 2.7.1.39
   ATP + L-homoserine => ADP + proton + O-phosphonato-L-homoserine(2-)  (cytosol)
   Genes: 393130.11.peg.2609 or 393130.11.peg.199

9. Threonine Synthase, EC 4.2.3.1
   Water + O-phosphonato-L-homoserine(2-) => hydrogenphosphate + L-threonine  (cytosol)
   Genes: 393130.11.peg.2610

10. Threonine aldolase
   L-threonine => acetaldehyde + Glycine  (cytosol)
   Genes: 393130.11.peg.324

11. glycine-cleavage complex, EC 1.4.4.2
   Glycine + proton + Lipoylprotein => S-Aminomethyldihydrolipoylprotein + carbon dioxide  (cytosol)
   Genes: 393130.11.peg.1393 or 393130.11.peg.1394

12. glycine cleavage complex, EC 2.1.2.10
   S-Aminomethyldihydrolipoylprotein + 5,6,7,8-Tetrahydrofolate => Dihydrolipolprotein + 5,10-Methylenetetrahydrofolate + Ammonium  (cytosol)
   Genes: 393130.11.peg.2488 and 393130.11.peg.1392

13. glycine-cleavage complex, EC 1.8.1.4
   Dihydrolipolprotein + Nicotinamide adenine dinucleotide => proton + Lipoylprotein + Nicotinamide adenine dinucleotide - reduced  (cytosol)
   Genes: (393130.11.peg.2488 and 393130.11.peg.1393 and 393130.11.peg.1394) or (393130.11.peg.2488)

14. Glycine Hydroxymethyltransferase, Reversible, EC 2.1.2.1
   L-serine + 5,6,7,8-Tetrahydrofolate <=> Glycine + Water + 5,10-Methylenetetrahydrofolate  (cytosol)
   Genes: 393130.11.peg.2602

15. L-Threonine Deaminase, EC 4.3.1.19
   L-threonine => 2-Oxobutanoate + Ammonium  (cytosol)
   Genes: 393130.11.peg.2041

16. 3-Phospho-D-glycerateNAD+ 2-oxidoreductase
   3-Phospho-D-glycerate + Nicotinamide adenine dinucleotide <=> 3-phosphonatooxypyruvate(3-) + proton + Nicotinamide adenine dinucleotide - reduced  (cytosol)
   Genes: 393130.11.peg.2955

17. Phosphoserine Transaminase, EC 2.6.1.52
   3-phosphonatooxypyruvate(3-) + L-glutamate(1-) => 2-Oxoglutarate + O-Phospho-L-serine  (cytosol)
   Genes: 393130.11.peg.2956

18. Phosphoserine Phosphatase (L-Serine), EC 3.1.3.3
   Water + O-Phospho-L-serine => hydrogenphosphate + L-serine  (cytosol)
   Genes: 393130.11.peg.947

19. phosphoserine phosphatase (d_Serine), EC 3.1.3.3
   Water + D-O-Phosphoserine => hydrogenphosphate + D-serine  (cytosol)
   Genes: 393130.11.peg.947

Genes: 393130.11.peg.1482, 393130.11.peg.1481, 393130.11.peg.2434, 393130.11.peg.1277, 393130.11.peg.1393, 393130.11.peg.1394, 393130.11.peg.2488, 393130.11.peg.1392, 393130.11.peg.2602, 393130.11.peg.90, 393130.11.peg.2611, 393130.11.peg.2609, 393130.11.peg.199, 393130.11.peg.2955, 393130.11.peg.2956, 393130.11.peg.947, 393130.11.peg.324, 393130.11.peg.2041, 393130.11.peg.2610

Subsystem: Glycine, serine, alanine, and threonine metabolism